universal_model_io (krotlkpt/D_glgC_FBA): Heme synthesis
Organism: an organism or community that the file does not name
6 reactions.
The model file names no subsystems; reactions are grouped by the subsystem or pathway that their identifiers have in BiGG, VMH, KEGG or MetaCyc, so a group may be only a fragment of its pathway.

1. Fe3+ Reduction (Ascorbate) (FE3R2e_1)
   L-Ascorbate + 2 Iron (Fe3+) -> Dehydroascorbate + 2 Fe2+ + H+  (extracellular space)

2. RE3052C
   Coproporphyrinogen III -> Coproporphyrin Iii + 6 H+  (cytosol)

3. RE3637C
   Uroporphyrinogen III -> Uroporphyrin I + 6 H+  (cytosol)

4. HMR 4771 (HMR_4771)
   Uroporphyrinogen I(8-) + H2O -> Hydroxymethylbilane  (cytosol)

5. Uroporphyrinogen Decarboxylase (HMR_4772)
   Uroporphyrinogen I(8-) + 4 H+ -> 4 CO2 + Coproporphyrinogen I  (cytosol)

6. RE3051 (RE3051C)
   Coproporphyrinogen I -> Coproporphyrin I + 6 H+  (cytosol)